S10_minglc_871_04-11-2021 (andreas-wagner-uzh/community-assembly-2022): Pentose and glucuronate interconversions
Organism: an organism or community that the file does not name
6 reactions.
The model file names no subsystems; reactions are grouped by the subsystem or pathway that their identifiers have in BiGG, VMH, KEGG or MetaCyc, so a group may be only a fragment of its pathway.

- H2O + NADP + 2,5-Dioxopentanoate <-> NADPH + 2-Oxoglutarate + H+ in the cytosol. 2,5-dioxopentanoate:NADP+ 5-oxidoreductase, no gene assigned.
- NADP + L-Lyxitol <-> NADPH + H+ + arab-L in the cytosol. L-Arabitol:NADP+ 1-oxidoreductase, no gene assigned.
- NAD + Gulonate <-> NADH + H+ + 3dhguln in the cytosol. L-Gulonate:NAD+ 3-oxidoreductase, no gene assigned.
- NAD + 3dhguln <-> NADH + H+ + 23doguln in the cytosol. 3-Dehydro-L-gulonate:NAD+ 2-oxidoreductase, no gene assigned.
- NAD + D-Lyxitol <-> NADH + H+ + xylu-D in the cytosol. D-arabinitol:NAD 4-oxidoreductase, no gene assigned.
- 2-Dehydro-3-deoxy-L-pentonate <-> Pyruvate + gcald in the cytosol. 2-Dehydro-3-deoxy-D-pentanoate glycoaldehyde-lyase, no gene assigned.